Styrene degradation - Cycloclasticus sp. PY97N
KEGG pathway cyy00643
Organism: Cycloclasticus sp. PY97N (Prokaryotes > Bacteria > other Gammaproteobacteria > Cycloclasticus)
The steps and any description are KEGG's general ones. This genome's genes are matched to them by orthology.
Only part of this genome's gene assignments is listed here.
Class: Metabolism > Xenobiotics biodegradation and metabolism

Reactions
  3-Vinylcatechol => 2-Hydroxy-6-oxoocta-2,4,7-trienoate. 3-Vinylcatechol + Oxygen <=> 2-Hydroxy-6-oxoocta-2,4,7-trienoate (R05404, EC 1.13.11.2). Catalysed by catechol 2,3-dioxygenase: CPC19_10530, CPC19_10535.
  2-Hydroxy-6-oxoocta-2,4,7-trienoate => Acrylic acid + 2-Hydroxy-2,4-pentadienoate. 2-Hydroxy-6-oxoocta-2,4,7-trienoate + H2O <=> 2-Hydroxy-2,4-pentadienoate + Acrylic acid (R05362, EC 3.7.1.9). Catalysed by 2-hydroxymuconate-semialdehyde hydrolase: CPC19_01825, CPC19_03865, CPC19_10485.
